Pentose phosphate pathway in Clostridium clostridioforme CM201
Subsystem of AGORA 1.03 Clostridium clostridioforme CM201, a genome-scale metabolic model of Clostridium clostridioforme CM201. It holds 23 reactions and 64 genes.

1. Deoxyribokinase (DRBK), EC 2.7.1.15
   ATP + 2-deoxy-D-ribose → 2-deoxy-D-ribose 5-phosphate(2-) + ADP + H+  (cytosol)
   Genes: g.32465.CDS.5797 or g.32465.CDS.5055 or g.32465.CDS.2643 or g.32465.CDS.1597 or g.32465.CDS.4146 or g.32465.CDS.1700 or g.32465.CDS.971

2. 2-Deoxy-D-ribose-5-phosphate acetaldehyde-lyase (DRPAr)
   2-deoxy-D-ribose 5-phosphate(2-) ⇌ acetaldehyde + Glyceraldehyde 3-phosphate  (cytosol)
   Genes: g.32465.CDS.589 or g.32465.CDS.673 or g.32465.CDS.1518

3. 2-dehydro-3-deoxy-D-gluconate-6-phosphate (EDA_R)
   2-Dehydro-3-deoxy-D-gluconate 6-phosphate ⇌ Glyceraldehyde 3-phosphate + pyruvate  (cytosol)
   Genes: 999410.3.peg.2865 or 999410.3.peg.4886

4. Transaldolase (TALA), EC 2.2.1.2
   Glyceraldehyde 3-phosphate + Sedoheptulose 7-phosphate ⇌ D-Erythrose 4-phosphate + D-Fructose 6-phosphate  (cytosol)
   Genes: 999410.3.peg.1671 or 999410.3.peg.416

5. Sedoheptulose 1,7-bisphosphate D-glyceraldehyde-3-phosphate-lyase (FBA3), EC 4.1.2, 4.1.2.13
   Sedoheptulose 1,7-bisphosphate ⇌ Dihydroxyacetone phosphate + D-Erythrose 4-phosphate  (cytosol)
   Genes: (g.32465.CDS.2042 or g.32465.CDS.1950 or g.32465.CDS.4117 or g.32465.CDS.3982 or g.32465.CDS.5470 or g.32465.CDS.1584 or g.32465.CDS.5670) or g.32465.CDS.3966

6. Transketolase (TKT2), EC 2.2.1.1
   D-Erythrose 4-phosphate + D-xylulose 5-phosphate(2-) ⇌ D-Fructose 6-phosphate + Glyceraldehyde 3-phosphate  (cytosol)
   Genes: 999410.3.peg.1701 or 999410.3.peg.1702 or 999410.3.peg.3399 or 999410.3.peg.4321 or 999410.3.peg.4322 or 999410.3.peg.4925 or 999410.3.peg.524 or 999410.3.peg.525 or 999410.3.peg.5692 or 999410.3.peg.5693

7. Transketolase (TKT1), EC 2.2.1.1
   alpha-D-Ribose 5-phosphate + D-xylulose 5-phosphate(2-) ⇌ Glyceraldehyde 3-phosphate + Sedoheptulose 7-phosphate  (cytosol)
   Genes: 999410.3.peg.1701 or 999410.3.peg.1702 or 999410.3.peg.3399 or 999410.3.peg.4321 or 999410.3.peg.4322 or 999410.3.peg.4925 or 999410.3.peg.524 or 999410.3.peg.525 or 999410.3.peg.5692 or 999410.3.peg.5693

8. ATPSedoheptulose 7-phosphate 1-phosphotransferase (PFK_3), EC 2.7.1, 2.7.1.11
   ATP + Sedoheptulose 7-phosphate → ADP + H+ + Sedoheptulose 1,7-bisphosphate  (cytosol)
   Genes: g.32465.CDS.2923 or g.32465.CDS.2791 or g.32465.CDS.3139 or g.32465.CDS.5232 or g.32465.CDS.3417 or g.32465.CDS.1294 or g.32465.CDS.4553

9. 2-Deoxy-D-Ribose 1-Phosphate 1, 5-Phosphomutase Ec:5.4.2.7 (r0570)
   2-Deoxy-D-ribose 1-phosphate ⇌ 2-deoxy-D-ribose 5-phosphate(2-)  (cytosol)
   Genes: g.32465.CDS.248 or g.32465.CDS.5272

10. beta-D-Glucose-6-phosphateNADP+ 1-oxoreductase (G6PBDH), EC 1.1.1.363, 1.1.1.49
   beta-D-glucose 6-phosphate + NADP+ ⇌ 6-phospho-D-glucono-1,5-lactone + H+ + NADPH  (cytosol)
   Genes: 999410.3.peg.1053

11. Glucose 6-Phosphate Dehydrogenase (G6PDH2r), EC 1.1.1.363, 1.1.1.49
   D-Glucose 6-phosphate + NADP+ ⇌ 6-phospho-D-glucono-1,5-lactone + H+ + NADPH  (cytosol)
   Genes: 999410.3.peg.1053

12. 6-Phosphogluconolactonase (PGL), EC 3.1.1.31
   6-phospho-D-glucono-1,5-lactone + H2O → 6-Phospho-D-gluconate + H+  (cytosol)
   Genes: 999410.3.peg.1532 or 999410.3.peg.1715

13. Phosphogluconate Dehydrogenase (GND), EC 1.1.1.351, 1.1.1.44
   6-Phospho-D-gluconate + NADP+ → CO2 + NADPH + D-ribulose 5-phosphate(2-)  (cytosol)
   Genes: 999410.3.peg.1052

14. Ribulose 5-Phosphate 3-Epimerase (RPE), EC 5.1.3.1
   D-ribulose 5-phosphate(2-) ⇌ D-xylulose 5-phosphate(2-)  (cytosol)
   Genes: (g.32465.CDS.4333 or g.32465.CDS.3877 or g.32465.CDS.502 or g.32465.CDS.2751) or g.32465.CDS.291

15. Ribose-5-Phosphate Isomerase (RPI), EC 5.3.1.6
   alpha-D-Ribose 5-phosphate ⇌ D-ribulose 5-phosphate(2-)  (cytosol)
   Genes: 999410.3.peg.1717 or 999410.3.peg.2415

16. phosphogluconate dehydrogenase, NAD-dependent (GND2)
   6-Phospho-D-gluconate + NAD+ → CO2 + NADH + D-ribulose 5-phosphate(2-)  (cytosol)
   Genes: g.32465.CDS.1698

17. Gluconate dehydratase (GLCND)
   D-gluconate → 2-Dehydro-3-deoxy-D-gluconate + H2O  (cytosol)
   Genes: 999410.3.peg.458 or 999410.3.peg.748 or 999410.3.peg.876

18. Phosphopentomutase (PPM), EC 5.4.2, 5.4.2.2, 5.4.2.7
   alpha-D-Ribose 1-phosphate ⇌ alpha-D-Ribose 5-phosphate  (cytosol)
   Genes: g.32465.CDS.248 or g.32465.CDS.5272

19. Phosphoribosylpyrophosphate Synthetase (PRPPS), EC 2.7.6.1
   ATP + alpha-D-Ribose 5-phosphate ⇌ AMP + H+ + 5-Phospho-alpha-D-ribose 1-diphosphate  (cytosol)
   Genes: g.32465.CDS.3089 or g.32465.CDS.238

20. Ribokinase (RBK), EC 2.7.1.15
   ATP + D-ribose → ADP + H+ + alpha-D-Ribose 5-phosphate  (cytosol)
   Genes: g.32465.CDS.971 or g.32465.CDS.1700 or g.32465.CDS.4146 or g.32465.CDS.1597 or g.32465.CDS.5055 or g.32465.CDS.5797 or g.32465.CDS.2643

21. D-Ribulokinase (RBK_D)
   ATP + D-ribulose → ADP + H+ + D-ribulose 5-phosphate(2-)  (cytosol)
   Genes: (g.32465.CDS.3543 or g.32465.CDS.904) or g.32465.CDS.1193

22. L-ribulokinase (L-ribulose) (RBK_L1), EC 2.7.1.16
   ATP + L-Ribulose → ADP + H+ + L-Ribulose 5-phosphate  (cytosol)
   Genes: g.32465.CDS.3543 or g.32465.CDS.904

23. Xylulokinase (XYLK), EC 2.7.1.17
   ATP + D-xylulose → ADP + H+ + D-xylulose 5-phosphate(2-)  (cytosol)
   Genes: g.32465.CDS.3027 or g.32465.CDS.4525 or g.32465.CDS.4158